One subsystem of AGORA 1.03 Burkholderiales bacterium 1_1_47, a genome-scale metabolic model of Burkholderiales bacterium 1_1_47: 6 reactions and 7 genes.

1. Glutamine-Fructose-6-Phosphate Transaminase, EC 2.6.1.16
   D-Fructose 6-phosphate + L-glutamine → D-Glucosamine 6-phosphate + L-glutamate(1-)  (cytosol)
   Genes: 469610.4.peg.295

2. UDP-N-Acetylglucosamine Diphosphorylase, EC 2.7.7.23
   N-Acetyl-D-glucosamine 1-phosphate + H+ + UTP → Diphosphate + UDP-N-acetyl-alpha-D-glucosamine(2-)  (cytosol)
   Genes: 469610.4.peg.294

3. UDP-N-Acetylglucosamine 4-Epimerase, EC 5.1.3.2, 5.1.3.7
   UDP-N-acetyl-alpha-D-glucosamine(2-) ⇌ UDP-N-acetyl-D-galactosamine(2-)  (cytosol)
   Genes: 469610.4.peg.1632 or 469610.4.peg.603

4. UDP-N-acetylglucosamine acyltransferase, EC 2.3.1.129
   (R)-3-Hydroxytetradecanoyl-[acyl-carrier protein] + UDP-N-acetyl-alpha-D-glucosamine(2-) ⇌ acyl carrier protein + UDP-3-O-(3-hydroxytetradecanoyl)-N-acetylglucosamine  (cytosol)
   Genes: 469610.4.peg.1990

5. UDP-N-acetylglucosamine 1-carboxyvinyltransferase (EC 2.5.1.7)
   Phosphoenolpyruvate + UDP-N-acetyl-alpha-D-glucosamine(2-) ⇌ phosphate + UDP-N-acetyl-3-O-(1-carboxyvinyl)-D-glucosamine  (cytosol)
   Genes: 469610.4.peg.1047

6. UDPgalactopyranose mutase, EC 5.4.99.9
   UDP-D-galactose(2-) → UDP-D-galacto-1,4-furanose  (cytosol)
   Genes: 469610.4.peg.841

Subsystem: Aminosugar metabolism